Fischerella-sp-NIES-3754 (paromita98/RECONSTRUCTION-OF-GENOME-SCALE-METABOLIC-MODEL): starch degradation I
Organism: an organism or community that the file does not name
13 reactions and 4 genes.

- H2O + Sucrose -> D-Glucose + D-Fructose in the cytosol. sucrose glucohydrolase (EC 3.2.1.26, 3.2.1.48), encoded by NZ_AP017305_1_5035315_5036826 or NZ_AP017305_1_5611647_5610358.
- H2O + Amylotriose -> Maltose + D-Glucose in the cytosol. Maltodextrin glucosidase (maltotriose) (EC 3.2.1.20), encoded by NZ_AP017305_1_5035315_5036826.
- H2O + Maltose -> 2 D-Glucose in the cytosol. maltose glucohydrolase (EC 3.2.1.20), encoded by NZ_AP017305_1_5035315_5036826.
- 5 H2O + Dextrin -> 6 D-Glucose in the cytosol. Maltodextrin glucosidase (dextrin) (EC 3.2.1.20), encoded by NZ_AP017305_1_5035315_5036826.
- H2O + alpha-Maltose -> 2 ALPHA-D-GLUCOSE in the cytosol. maltose glucohydrolase (EC 3.2.1.20), encoded by NZ_AP017305_1_5035315_5036826.
- H2O + beta-Maltose -> 2 ALPHA-D-GLUCOSE in the cytosol. maltose glucohydrolase (EC 3.2.1.20), encoded by NZ_AP017305_1_5035315_5036826.
- H2O + Sucrose -> D-Fructose + beta-D-Glucose in the cytosol. sucrose glucohydrolase (EC 3.2.1.20), encoded by NZ_AP017305_1_5035315_5036826.
- H2O + Sucrose -> D-Fructose + ALPHA-D-GLUCOSE in the cytosol. sucrose glucohydrolase (EC 3.2.1.20), encoded by NZ_AP017305_1_5035315_5036826.
- 3 H2O + Maltodextrin -> 4 D-Glucose in the cytosol. maltodextrin glucosidase (EC 3.2.1.20), encoded by NZ_AP017305_1_5035315_5036826.
- Maltotridecaose-e0 + 6 H2O -> D-Glucose + 6 Maltose in the extracellular space. alpha or beta glcosidase (acting on maltotridecaose) (EC 3.2.1.1), encoded by NZ_AP017305_1_1833585_1831876 or NZ_AP017305_1_5035318_5036946.
- 3 H2O + Maltooctaose-e0 -> 4 Maltose in the extracellular space. alpha or beta glcosidase (acting on maltooctaose) (EC 3.2.1.1), encoded by NZ_AP017305_1_1833585_1831876 or NZ_AP017305_1_5035318_5036946.
- 2 H2O + Maltohexaose-e0 -> 3 Maltose in the extracellular space. alpha or beta glcosidase (acting on maltohexose) (EC 3.2.1.1), encoded by NZ_AP017305_1_1833585_1831876 or NZ_AP017305_1_5035318_5036946.
- 5 H2O + Maltoundecaose-e0 -> D-Glucose + 5 Maltose in the extracellular space. alpha or beta glcosidase (acting on maltoundecaose) (EC 3.2.1.1), encoded by NZ_AP017305_1_1833585_1831876 or NZ_AP017305_1_5035318_5036946.

Genes: NZ_AP017305_1_5035315_5036826, NZ_AP017305_1_5611647_5610358, NZ_AP017305_1_1833585_1831876, NZ_AP017305_1_5035318_5036946